mycolate biosynthesis in an organism or community that the file does not name
Subsystem of output_orthofinder_from_LF82 (PaulineGHG/aucomana), a genome-scale metabolic model of an organism or community that the file does not name. It holds 12 reactions and 4 genes.

1. trans-octadec-2-enoyl-[acyl-carrier-protein] reductase
   a (2E)-octadec-2-enoyl-[acp] + NADH + H+ -> a stearoyl-[acp] + NAD+  (cytosol)
   Genes: UTI89_C1561

2. trans tetradec-2-enoyl-[acp] reductase
   a (2E)-tetradec-2-enoyl-[acp] + NADH + H+ -> a myristoyl-[acp] + NAD+  (cytosol)
   Genes: UTI89_C1561

3. 3-oxo-palmitoyl-[acyl-carrier protein] synthase
   a myristoyl-[acp] + a malonyl-[acp] + H+ -> a 3-oxohexadecanoyl-[acp] + CO2 + a soluble [acyl-carrier protein]  (cytosol)
   Genes: UTI89_C2608

4. trans hexadecenoyl-[acp] reductase
   a (2E)-hexadec-2-enoyl-[acp] + NADH + H+ -> a palmitoyl-[acp] + NAD+  (cytosol)
   Genes: UTI89_C1561

5. 3-oxo-stearoyl-[acyl-carrier protein] synthase
   a palmitoyl-[acp] + a malonyl-[acp] + H+ -> a 3-oxooctadecanoyl-[acp] + CO2 + a soluble [acyl-carrier protein]  (cytosol)
   Genes: UTI89_C2608

6. Trehalose-phosphatase
   6-O-α-mycolyl-trehalose 6-phosphate + H2O -> α, α'-trehalose 6-α-mycolate + phosphate  (cytosol)
   Genes: UTI89_C2098

7. Trehalose-phosphatase
   6-O-cis-methoxy-mycolyl-trehalose 6-phosphate + H2O -> trehalose-cis-methoxy-mono-mycolate + phosphate  (cytosol)
   Genes: UTI89_C2098

8. Trehalose-phosphatase
   6-O-trans-methoxy-mycolyl-trehalose 6-phosphate + H2O -> trehalose-trans-methoxy-mono-mycolate + phosphate  (cytosol)
   Genes: UTI89_C2098

9. Trehalose-phosphatase
   6-O-cis-keto-mycolyl-trehalose 6-phosphate + H2O -> trehalose-cis-keto-mono-mycolate + phosphate  (cytosol)
   Genes: UTI89_C2098

10. Trehalose-phosphatase
   6-O-trans-keto-mycolyl-trehalose 6-phosphate + H2O -> trehalose-trans-keto-mono-mycolate + phosphate  (cytosol)
   Genes: UTI89_C2098

11. cis-cyclopropane-Δ19-37-hydroxy-38-methyl-C57:1-[acp] synthase
   S-adenosyl-L-methionine + a cis-delta19-37-methoxy-38-methyl-C57:1-[acp] -> a cis-methoxy-C59-meroacyl-[acp] + S-adenosyl-L-homocysteine + H+  (cytosol)
   Genes: UTI89_C1852

12. cis-Δ21-39-hydroxy-40-methyl-C59:1-[acp] reductase
   S-adenosyl-L-methionine + a cis-delta21-39-oxo-40-methyl-C59:1-[acp] -> S-adenosyl-L-homocysteine + H+ + a cis-keto-C60-meroacyl-[acp]  (cytosol)
   Genes: UTI89_C1852